Pathway: Microbial metabolism in diverse environments - Shewanella spartinae (part 1 of 2)
KEGG pathway sspa01120
Organism: Shewanella spartinae (Prokaryotes > Bacteria > other Gammaproteobacteria > Shewanella)
Genes are placed on KEGG's reference pathway by orthology. The organism may not use every step.
Class: Pathway map

[Pentose phosphate pathway (Pentose phosphate cycle) (module M00004, complete in this genome)]
(1) beta-D-Glucose 6-phosphate <=> D-Glucono-1,5-lactone 6-phosphate. beta-D-Glucose 6-phosphate + NADP+ <=> D-Glucono-1,5-lactone 6-phosphate + NADPH + H+ (R02736, EC 1.1.1.363, 1.1.1.49). Catalysed by glucose-6-phosphate 1-dehydrogenase: zwf (K0I31_10700). Alternatively: beta-D-Glucose 6-phosphate + NAD+ <=> D-Glucono-1,5-lactone 6-phosphate + NADH + H+ (R10907, EC 1.1.1.363). Catalysed by glucose-6-phosphate 1-dehydrogenase: zwf.
(2) D-Glucono-1,5-lactone 6-phosphate <=> 6-Phospho-D-gluconate. D-Glucono-1,5-lactone 6-phosphate + H2O <=> 6-Phospho-D-gluconate (R02035, EC 3.1.1.31). Catalysed by 6-phosphogluconolactonase: pgl (K0I31_10695).
(3) 6-Phospho-D-gluconate <=> D-Ribulose 5-phosphate. 6-Phospho-D-gluconate + NADP+ <=> D-Ribulose 5-phosphate + CO2 + NADPH + H+ (R01528, EC 1.1.1.44). Catalysed by 6-phosphogluconate dehydrogenase: gndA (K0I31_13355). Alternatively: 6-Phospho-D-gluconate + NAD+ <=> D-Ribulose 5-phosphate + CO2 + NADH + H+ (R10221, EC 1.1.1.343). Catalysed by 6-phosphogluconate dehydrogenase: gndA.
(4) D-Ribulose 5-phosphate <=> D-Xylulose 5-phosphate (R01529, EC 5.1.3.1). Catalysed by ribulose-phosphate 3-epimerase: rpe (K0I31_01155).
(5) From the product of step 3: D-Ribulose 5-phosphate <=> D-Ribose 5-phosphate. D-Ribose 5-phosphate <=> D-Ribulose 5-phosphate (R01056, EC 5.3.1.6). Catalysed by ribose 5-phosphate isomerase A: rpiA (K0I31_04200).
(6) D-Ribose 5-phosphate + D-Xylulose 5-phosphate <=> Sedoheptulose 7-phosphate + D-Glyceraldehyde 3-phosphate. Sedoheptulose 7-phosphate + D-Glyceraldehyde 3-phosphate <=> D-Ribose 5-phosphate + D-Xylulose 5-phosphate (R01641, EC 2.2.1.1). Catalysed by transketolase: tkt (K0I31_03830).
(7) Sedoheptulose 7-phosphate + D-Glyceraldehyde 3-phosphate <=> D-Erythrose 4-phosphate + D-Fructose 6-phosphate (R08575, EC 2.2.1.2). Catalysed by transaldolase: tal (K0I31_05490).
(8) D-Erythrose 4-phosphate + D-Xylulose 5-phosphate <=> D-Fructose 6-phosphate + D-Glyceraldehyde 3-phosphate. D-Fructose 6-phosphate + D-Glyceraldehyde 3-phosphate <=> D-Erythrose 4-phosphate + D-Xylulose 5-phosphate (R01067, EC 2.2.1.1). Catalysed by transketolase: tkt.
(9) D-Fructose 6-phosphate <=> alpha-D-Glucose 6-phosphate. alpha-D-Glucose 6-phosphate <=> D-Fructose 6-phosphate (R13199, EC 5.3.1.9). Catalysed by glucose-6-phosphate isomerase: pgi (K0I31_05485).
(10) alpha-D-Glucose 6-phosphate <=> beta-D-Glucose 6-phosphate (R02739, EC 5.1.3.15, 5.3.1.9). Catalysed by glucose-6-phosphate 1-epimerase: K0I31_11335; glucose-6-phosphate isomerase: pgi.

[Methylcitrate cycle (module M00982, complete in this genome)]
(1) Oxaloacetate + Propanoyl-CoA <=> 2-Methylcitrate. 2-Methylcitrate + CoA <=> Propanoyl-CoA + Oxaloacetate + H2O (R00931, EC 2.3.3.5). Catalysed by 2-methylcitrate synthase: prpC (K0I31_09395).
(2) 2-Methylcitrate <=> 2-Methyl-trans-aconitate. 2-Methylcitrate <=> 2-Methyl-trans-aconitate + H2O (R11263, EC 4.2.1.117). Catalysed by 2-methylcitrate dehydratase (2-methyl-trans-aconitate forming): acnD (K0I31_09400).
(3) 2-Methyl-trans-aconitate <=> (Z)-But-2-ene-1,2,3-tricarboxylate (R11264, EC 5.3.3.-). Catalysed by 2-methylaconitate isomerase: prpF (K0I31_09405).
(4) (Z)-But-2-ene-1,2,3-tricarboxylate <=> (2S,3R)-3-Hydroxybutane-1,2,3-tricarboxylate. (2S,3R)-3-Hydroxybutane-1,2,3-tricarboxylate <=> (Z)-But-2-ene-1,2,3-tricarboxylate + H2O (R04425, EC 4.2.1.99). Catalysed by aconitate hydratase 2 / 2-methylisocitrate dehydratase: acnB (K0I31_17705).
(5) (2S,3R)-3-Hydroxybutane-1,2,3-tricarboxylate <=> Succinate. (2S,3R)-3-Hydroxybutane-1,2,3-tricarboxylate <=> Pyruvate + Succinate (R00409, EC 4.1.3.30). Catalysed by isocitrate/methylisocitrate lyase: aceA (K0I31_06400); methylisocitrate lyase: prpB (K0I31_09390).
(6) Succinate <=> Fumarate. Quinone + Succinate <=> Hydroquinone + Fumarate (R02164, EC 1.3.5.1). Catalysed by succinate dehydrogenase flavoprotein subunit: K0I31_01705; succinate dehydrogenase flavoprotein subunit: sdhA (K0I31_08570); succinate dehydrogenase iron-sulfur subunit: K0I31_08575; succinate dehydrogenase cytochrome b subunit: sdhC (K0I31_08560); succinate dehydrogenase membrane anchor subunit: sdhD (K0I31_08565); succinate dehydrogenase iron-sulfur subunit: K0I31_01710; succinate dehydrogenase subunit C: K0I31_01695, K0I31_01700.
(7) Fumarate <=> (S)-Malate. (S)-Malate <=> Fumarate + H2O (R01082, EC 4.2.1.2). Catalysed by fumarate hydratase, class I: K0I31_09835; fumarate hydratase, class II: K0I31_00335.
(8) (S)-Malate <=> Oxaloacetate. (S)-Malate + NAD+ <=> Oxaloacetate + NADH + H+ (R00342, EC 1.1.1.37). Catalysed by malate dehydrogenase: mdh (K0I31_04405).

[Entner-Doudoroff pathway, glucose-6P => glyceraldehyde-3P + pyruvate (module M00008, complete in this genome)]
(1) beta-D-Glucose 6-phosphate <=> D-Glucono-1,5-lactone 6-phosphate. Reaction R02736 (zwf), as in step 1 of module M00004.
(2) D-Glucono-1,5-lactone 6-phosphate <=> 6-Phospho-D-gluconate. Reaction R02035 (pgl), as in step 2 of module M00004.
(3) 6-Phospho-D-gluconate <=> 2-Dehydro-3-deoxy-6-phospho-D-gluconate. 6-Phospho-D-gluconate <=> 2-Dehydro-3-deoxy-6-phospho-D-gluconate + H2O (R02036, EC 4.2.1.12). Catalysed by phosphogluconate dehydratase: edd (K0I31_10690).
(4) 2-Dehydro-3-deoxy-6-phospho-D-gluconate <=> D-Glyceraldehyde 3-phosphate + Pyruvate (R05605, EC 4.1.2.14). Catalysed by 2-dehydro-3-deoxyphosphogluconate aldolase / (4S)-4-hydroxy-2-oxoglutarate aldolase: K0I31_10685.

[Assimilatory sulfate reduction, sulfate => H2S (module M00176, complete in this genome)]
(1) Sulfate <=> Adenylyl sulfate. ATP + Sulfate <=> Diphosphate + Adenylyl sulfate (R00529, EC 2.7.7.4). Catalysed by sulfate adenylyltransferase subunit 1: cysN (K0I31_07235); sulfate adenylyltransferase subunit 2: cysD (K0I31_07230).
(2) Adenylyl sulfate <=> 3'-Phosphoadenylyl sulfate. ATP + Adenylyl sulfate <=> ADP + 3'-Phosphoadenylyl sulfate (R00509, EC 2.7.1.25). Catalysed by adenylylsulfate kinase: cysC (K0I31_07245).
(3) 3'-Phosphoadenylyl sulfate <=> Sulfite. Thioredoxin + 3'-Phosphoadenylyl sulfate <=> Thioredoxin disulfide + Sulfite + Adenosine 3',5'-bisphosphate (R02021, EC 1.8.4.8). Catalysed by phosphoadenosine phosphosulfate reductase: K0I31_03395.
(4) Sulfite <=> Hydrogen sulfide. Hydrogen sulfide + 3 NADP+ + 3 H2O <=> Sulfite + 3 NADPH + 3 H+ (R00858, EC 1.8.1.2). Catalysed by sulfite reductase (NADPH) flavoprotein alpha-component: K0I31_03385; sulfite reductase (NADPH) hemoprotein beta-component: cysI (K0I31_03390).

[Phosphate acetyltransferase-acetate kinase pathway, acetyl-CoA => acetate (module M00579, complete in this genome)]
(1) Acetyl-CoA <=> Acetyl phosphate. Acetyl-CoA + Orthophosphate <=> CoA + Acetyl phosphate (R00230, EC 2.3.1.8). Catalysed by phosphate acetyltransferase: pta (K0I31_12500).
(2) Acetyl phosphate <=> Acetate. ATP + Acetate <=> ADP + Acetyl phosphate (R00315, EC 2.7.2.1). Catalysed by acetate kinase: ackA (K0I31_12495).

[Reductive pentose phosphate cycle (Calvin cycle) (module M00165, partly present)]
(1) CO2 + D-Ribulose 1,5-bisphosphate <=> 3-Phospho-D-glycerate. Reaction R00024. No gene is listed for this step.
(2) 3-Phospho-D-glycerate <=> 3-Phospho-D-glyceroyl phosphate. ATP + 3-Phospho-D-glycerate <=> ADP + 3-Phospho-D-glyceroyl phosphate (R01512, EC 2.7.2.3). Catalysed by phosphoglycerate kinase: K0I31_03840.
(3) 3-Phospho-D-glyceroyl phosphate <=> D-Glyceraldehyde 3-phosphate. D-Glyceraldehyde 3-phosphate + Orthophosphate + NAD+ <=> 3-Phospho-D-glyceroyl phosphate + NADH + H+ (R01061, EC 1.2.1.12). Catalysed by glyceraldehyde 3-phosphate dehydrogenase (phosphorylating): K0I31_10450, gap (K0I31_10460).
(4) D-Glyceraldehyde 3-phosphate <=> Glycerone phosphate (R01015, EC 5.3.1.1). Catalysed by triosephosphate isomerase (TIM): tpiA (K0I31_14750).
(5) D-Glyceraldehyde 3-phosphate + Glycerone phosphate <=> D-Fructose 1,6-bisphosphate. D-Fructose 1,6-bisphosphate <=> Glycerone phosphate + D-Glyceraldehyde 3-phosphate (R01068, EC 4.1.2.13). Catalysed by fructose-bisphosphate aldolase, class II: fba (K0I31_03845).
(6) D-Fructose 1,6-bisphosphate <=> D-Fructose 6-phosphate. D-Fructose 1,6-bisphosphate + H2O <=> D-Fructose 6-phosphate + Orthophosphate (R00762, EC 3.1.3.11). Catalysed by fructose-1,6-bisphosphatase I: K0I31_03955.
(7) D-Fructose 6-phosphate + D-Glyceraldehyde 3-phosphate <=> D-Erythrose 4-phosphate + D-Xylulose 5-phosphate. Reaction R01067 (tkt), as in step 8 of module M00004.
(8) D-Erythrose 4-phosphate + Glycerone phosphate <=> Sedoheptulose 1,7-bisphosphate. Sedoheptulose 1,7-bisphosphate <=> Glycerone phosphate + D-Erythrose 4-phosphate (R01829, EC 4.1.2.13). Catalysed by fructose-bisphosphate aldolase, class II: fba.
(9) From the product of step 7: D-Erythrose 4-phosphate + D-Fructose 6-phosphate <=> Sedoheptulose 7-phosphate + D-Glyceraldehyde 3-phosphate. Reaction R08575 (tal), as in step 7 of module M00004.
(10) From the product of step 8: Sedoheptulose 1,7-bisphosphate <=> Sedoheptulose 7-phosphate. Reaction R01845. No gene is listed for this step.
(11) Sedoheptulose 7-phosphate + D-Glyceraldehyde 3-phosphate <=> D-Ribose 5-phosphate + D-Xylulose 5-phosphate. Reaction R01641 (tkt), as in step 6 of module M00004.
(12) D-Ribose 5-phosphate <=> D-Ribulose 5-phosphate. Reaction R01056 (rpiA), as in step 5 of module M00004.
(13) From the product of step 11: D-Xylulose 5-phosphate <=> D-Ribulose 5-phosphate. Reaction R01529 (rpe), as in step 4 of module M00004.
(14) D-Ribulose 5-phosphate <=> D-Ribulose 1,5-bisphosphate. ATP + D-Ribulose 5-phosphate <=> ADP + D-Ribulose 1,5-bisphosphate (R01523, EC 2.7.1.19). Catalysed by phosphoribulokinase: K0I31_03000.

[Reductive citrate cycle (Arnon-Buchanan cycle) (module M00173, partly present)]
(1) Acetyl-CoA <=> Pyruvate. Reaction R01196 or R10866. No gene is listed for this step.
(2) Pyruvate <=> Phosphoenolpyruvate. ATP + Pyruvate + H2O <=> AMP + Phosphoenolpyruvate + Orthophosphate (R00199, EC 2.7.9.2). Catalysed by pyruvate, water dikinase: ppsA (K0I31_08045).
(3) Phosphoenolpyruvate <=> Oxaloacetate. Orthophosphate + Oxaloacetate <=> H2O + Phosphoenolpyruvate + CO2 (R00345, EC 4.1.1.31). Catalysed by phosphoenolpyruvate carboxylase: ppc (K0I31_01060).
(4) Oxaloacetate <=> (S)-Malate. Reaction R00342 (mdh), as in step 8 of module M00982.
(5) (S)-Malate <=> Fumarate. Reaction R01082 (K0I31_09835, K0I31_00335), as in step 7 of module M00982.
(6) Fumarate <=> Succinate. Reaction R02164 (K0I31_01705, sdhA, K0I31_08575, sdhC, sdhD, K0I31_01710, K0I31_01695, K0I31_01700), as in step 6 of module M00982.
(7) Succinate <=> Succinyl-CoA. ATP + Succinate + CoA <=> ADP + Orthophosphate + Succinyl-CoA (R00405, EC 6.2.1.5). Catalysed by succinyl-CoA synthetase alpha subunit: sucD (K0I31_08595); succinyl-CoA synthetase beta subunit: sucC (K0I31_08590).
(8) Succinyl-CoA <=> 2-Oxoglutarate. Reaction R01197. No gene is listed for this step.
(9) 2-Oxoglutarate <=> Isocitrate. Isocitrate + NADP+ <=> 2-Oxoglutarate + CO2 + NADPH + H+ (R00267, EC 1.1.1.42). Catalysed by isocitrate dehydrogenase: K0I31_08115.
(10) Isocitrate <=> cis-Aconitate. Isocitrate <=> cis-Aconitate + H2O (R01900, EC 4.2.1.3). Catalysed by aconitate hydratase 2 / 2-methylisocitrate dehydratase: acnB.
(11) cis-Aconitate <=> Citrate. Citrate <=> cis-Aconitate + H2O (R01325, EC 4.2.1.3). Catalysed by aconitate hydratase 2 / 2-methylisocitrate dehydratase: acnB.
(12) Citrate <=> (3S)-Citryl-CoA. Reaction R01322. No gene is listed for this step.
(13) (3S)-Citryl-CoA <=> Oxaloacetate + Acetyl-CoA. Reaction R00354. No gene is listed for this step.

[Formaldehyde assimilation, serine pathway (module M00346, partly present)]
(1) Glycine <=> L-Serine. 5,10-Methylenetetrahydrofolate + Glycine + H2O <=> Tetrahydrofolate + L-Serine (R00945, EC 2.1.2.1). Catalysed by glycine hydroxymethyltransferase: K0I31_05995.
(2) L-Serine <=> Hydroxypyruvate. L-Serine + Glyoxylate <=> Hydroxypyruvate + Glycine (R00588, EC 2.6.1.45). Catalysed by alanine-glyoxylate transaminase / serine-glyoxylate transaminase / serine-pyruvate transaminase: K0I31_01485.
(3) Hydroxypyruvate <=> D-Glycerate. D-Glycerate + NAD+ <=> Hydroxypyruvate + NADH + H+ (R01388, EC 1.1.1.29). Catalysed by glycerate dehydrogenase: K0I31_04505.
(4) D-Glycerate <=> 2-Phospho-D-glycerate. D-Glycerate + ATP <=> 2-Phospho-D-glycerate + ADP (R08572, EC 2.7.1.165). Catalysed by glycerate 2-kinase: K0I31_13215.
(5) 2-Phospho-D-glycerate <=> Phosphoenolpyruvate. 2-Phospho-D-glycerate <=> Phosphoenolpyruvate + H2O (R00658, EC 4.2.1.11). Catalysed by enolase 1/2/3: eno (K0I31_06100).
(6) Phosphoenolpyruvate <=> Oxaloacetate. Reaction R00345 (ppc), as in step 3 of module M00173.
(7) Oxaloacetate <=> (S)-Malate. Reaction R00342 (mdh), as in step 8 of module M00982.
(8) (S)-Malate <=> L-Malyl-CoA. Reaction R01256. No gene is listed for this step.
(9) L-Malyl-CoA <=> Glyoxylate. Reaction R00473. No gene is listed for this step.
(10) Glyoxylate <=> Glycine. Reaction R00588 (K0I31_01485), as in step 2 of module M00346.

[Denitrification, nitrate => nitrogen (module M00529, partly present)]
(1) Nitrate <=> Nitrite. Nitrite + Acceptor + H2O <=> Nitrate + Reduced acceptor (R00798, EC 1.7.99.-). Catalysed by nitrate reductase (cytochrome): napA (K0I31_09120), napA (K0I31_16630); nitrate reductase (cytochrome), electron transfer subunit: K0I31_09125, K0I31_16645.
* Alternative to step 1: Nitrate => Nitrite. 2 Ferrocytochrome + Nitrate <=> 2 Ferricytochrome + Nitrite + H2O (R03071, EC 1.9.6.1). Catalysed by nitrate reductase (cytochrome): napA.
(2) Nitrite <=> Nitric oxide. Nitric oxide + H2O + Ferricytochrome c <=> Nitrite + Ferrocytochrome c + H+ (R00783, EC 1.7.2.1). Catalysed by nitrite reductase (NO-forming): nirK (K0I31_17240). Alternatively: Nitric oxide + H2O + Oxidized azurin <=> Nitrite + Reduced azurin + H+ (R00785, EC 1.7.2.1). Catalysed by nitrite reductase (NO-forming): nirK.
(3) Nitric oxide <=> Nitrous oxide. 2 Nitric oxide + 2 Ferrocytochrome c + 2 H+ <=> Nitrous oxide + 2 Ferricytochrome c + H2O (R00294, EC 1.7.2.5). Catalysed by nitric oxide reductase subunit B: K0I31_03345.
(4) Nitrous oxide <=> Nitrogen. Nitrogen + 2 Ferricytochrome c + H2O <=> Nitrous oxide + 2 Ferrocytochrome c + 2 H+ (R02804, EC 1.7.2.4). Catalysed by nitrous-oxide reductase: K0I31_17585.

[Further reactions]
* Acetyl-CoA <=> Malonyl-CoA. ATP + Acetyl-CoA + HCO3- <=> ADP + Orthophosphate + Malonyl-CoA (R00742, EC 6.4.1.2). Catalysed by acetyl-CoA carboxylase, biotin carboxylase subunit: accC (K0I31_17400); acetyl-CoA carboxylase biotin carboxyl carrier protein: accB (K0I31_17395).
* 3-Hydroxypropionyl-CoA <=> Propenoyl-CoA. 3-Hydroxypropionyl-CoA <=> Propenoyl-CoA + H2O (R03045, EC 4.2.1.17). Catalysed by 3-hydroxyacyl-CoA dehydrogenase / enoyl-CoA hydratase / 3-hydroxybutyryl-CoA epimerase: fadJ (K0I31_12650); 3-hydroxyacyl-CoA dehydrogenase / enoyl-CoA hydratase / 3-hydroxybutyryl-CoA epimerase / enoyl-CoA isomerase: fadB (K0I31_00095).
* Propenoyl-CoA <=> Propanoyl-CoA. Propanoyl-CoA + NADP+ <=> Propenoyl-CoA + NADPH + H+ (R00919, EC 1.3.1.-). Catalysed by acrylyl-CoA reductase (NADPH): K0I31_18540.
* Crotonoyl-CoA <=> (S)-3-Hydroxybutanoyl-CoA. (S)-3-Hydroxybutanoyl-CoA <=> Crotonoyl-CoA + H2O (R03026, EC 4.2.1.17). Catalysed by 3-hydroxyacyl-CoA dehydrogenase / enoyl-CoA hydratase / 3-hydroxybutyryl-CoA epimerase: fadJ; 3-hydroxyacyl-CoA dehydrogenase / enoyl-CoA hydratase / 3-hydroxybutyryl-CoA epimerase / enoyl-CoA isomerase: fadB.
* (S)-3-Hydroxybutanoyl-CoA <=> Acetoacetyl-CoA. (S)-3-Hydroxybutanoyl-CoA + NAD+ <=> Acetoacetyl-CoA + NADH + H+ (R01975, EC 1.1.1.35). Catalysed by 3-hydroxyacyl-CoA dehydrogenase / enoyl-CoA hydratase / 3-hydroxybutyryl-CoA epimerase: fadJ; 3-hydroxyacyl-CoA dehydrogenase / enoyl-CoA hydratase / 3-hydroxybutyryl-CoA epimerase / enoyl-CoA isomerase: fadB; 3-hydroxyacyl-CoA dehydrogenase: K0I31_14905.
* Acetoacetyl-CoA <=> Acetyl-CoA. 2 Acetyl-CoA <=> CoA + Acetoacetyl-CoA (R00238, EC 2.3.1.16, 2.3.1.9). Catalysed by acetyl-CoA C-acetyltransferase: K0I31_08640; acetyl-CoA acyltransferase: fadA (K0I31_00090), fadI (K0I31_12655), K0I31_14875.
* Acetaldehyde <=> Acetyl-CoA. Acetaldehyde + CoA + NAD+ <=> Acetyl-CoA + NADH + H+ (R00228, EC 1.2.1.10). Catalysed by acetaldehyde dehydrogenase / alcohol dehydrogenase: adhE (K0I31_09865).
* Oxaloacetate + Acetyl-CoA <=> Citrate. Citrate + CoA <=> Acetyl-CoA + H2O + Oxaloacetate (R00351, EC 2.3.3.1, 2.3.3.5). Catalysed by citrate synthase: K0I31_08555; 2-methylcitrate synthase: prpC.
* Isocitrate <=> Oxalosuccinate. Isocitrate + NADP+ <=> Oxalosuccinate + NADPH + H+ (R01899, EC 1.1.1.42). Catalysed by isocitrate dehydrogenase: K0I31_08115.
* Oxalosuccinate <=> 2-Oxoglutarate. Oxalosuccinate <=> 2-Oxoglutarate + CO2 (R00268, EC 1.1.1.42). Catalysed by isocitrate dehydrogenase: K0I31_08115.
* 2-Oxoglutarate <=> L-Glutamate. L-Glutamate + NADP+ + H2O <=> 2-Oxoglutarate + Ammonia + NADPH + H+ (R00248, EC 1.4.1.13). Catalysed by glutamate synthase (NADPH) large chain: gltB (K0I31_05205); glutamate synthase (NADPH) small chain: K0I31_05200.
* 5-Aminopentanoate <=> 5-Oxopentanoate. 5-Aminopentanoate + 2-Oxoglutarate <=> 5-Oxopentanoate + L-Glutamate (R02274, EC 2.6.1.48). Catalysed by 4-aminobutyrate aminotransferase / (S)-3-amino-2-methylpropionate transaminase / 5-aminovalerate transaminase: gabT (K0I31_16480).
* 5-Oxopentanoate <=> Glutarate. 5-Oxopentanoate + NAD+ + H2O <=> Glutarate + NADH + H+ (R02401, EC 1.2.1.20). Catalysed by succinate-semialdehyde dehydrogenase / glutarate-semialdehyde dehydrogenase: K0I31_16485.
* Glutaryl-CoA <=> Crotonoyl-CoA. Glutaryl-CoA + Electron-transferring flavoprotein <=> Crotonoyl-CoA + Reduced electron-transferring flavoprotein + CO2 (R02488, EC 1.3.8.6). Catalysed by glutaryl-CoA dehydrogenase: K0I31_04570.
* 5-Carboxy-2-pentenoyl-CoA <=> (3S)-3-Hydroxyadipyl-CoA. 5-Carboxy-2-pentenoyl-CoA + H2O <=> (3S)-3-Hydroxyadipyl-CoA (R06942, EC 4.2.1.17). Catalysed by 3-hydroxyacyl-CoA dehydrogenase / enoyl-CoA hydratase / 3-hydroxybutyryl-CoA epimerase: fadJ; 3-hydroxyacyl-CoA dehydrogenase / enoyl-CoA hydratase / 3-hydroxybutyryl-CoA epimerase / enoyl-CoA isomerase: fadB.
* (3S)-3-Hydroxyadipyl-CoA <=> 3-Oxoadipyl-CoA. (3S)-3-Hydroxyadipyl-CoA + NAD+ <=> 3-Oxoadipyl-CoA + NADH + H+ (R06941, EC 1.1.1.35). Catalysed by 3-hydroxyacyl-CoA dehydrogenase / enoyl-CoA hydratase / 3-hydroxybutyryl-CoA epimerase: fadJ; 3-hydroxyacyl-CoA dehydrogenase / enoyl-CoA hydratase / 3-hydroxybutyryl-CoA epimerase / enoyl-CoA isomerase: fadB.
* 3-Oxoadipyl-CoA <=> Succinyl-CoA. Succinyl-CoA + Acetyl-CoA <=> CoA + 3-Oxoadipyl-CoA (R00829, EC 2.3.1.16). Catalysed by acetyl-CoA acyltransferase: fadA, fadI, K0I31_14875.
* Acetate <=> Acetyl-CoA. ATP + Acetate + CoA <=> AMP + Diphosphate + Acetyl-CoA (R00235, EC 6.2.1.1). Catalysed by acetyl-CoA synthetase: acs (K0I31_07965).
* Formate + Tetrahydrofolate <=> 10-Formyltetrahydrofolate. Tetrahydrofolate + Formate + ATP <=> ADP + Orthophosphate + 10-Formyltetrahydrofolate (R00943, EC 6.3.4.3). Catalysed by formate--tetrahydrofolate ligase: K0I31_02255.
* 10-Formyltetrahydrofolate <=> 5,10-Methenyltetrahydrofolate. 5,10-Methenyltetrahydrofolate + H2O <=> 10-Formyltetrahydrofolate + H+ (R01655, EC 3.5.4.9). Catalysed by methylenetetrahydrofolate dehydrogenase (NADP+) / methenyltetrahydrofolate cyclohydrolase: folD (K0I31_13095).
* 5,10-Methenyltetrahydrofolate <=> 5,10-Methylenetetrahydrofolate. 5,10-Methylenetetrahydrofolate + NADP+ <=> 5,10-Methenyltetrahydrofolate + NADPH (R01220, EC 1.5.1.5). Catalysed by methylenetetrahydrofolate dehydrogenase (NADP+) / methenyltetrahydrofolate cyclohydrolase: folD.
* 5,10-Methylenetetrahydrofolate <=> 5-Methyltetrahydrofolate. 5-Methyltetrahydrofolate + NAD+ <=> 5,10-Methylenetetrahydrofolate + NADH + H+ (R07168, EC 1.5.1.54). Catalysed by methylenetetrahydrofolate reductase (NADH): metF (K0I31_02640).
* (2R)-3-Sulfolactate <=> 3-Sulfopyruvate. (2R)-3-Sulfolactate + NAD+ <=> 3-Sulfopyruvate + NADH + H+ (R07136, EC 1.1.1.37). Catalysed by malate dehydrogenase: mdh.
* L-Aspartate <=> 4-Phospho-L-aspartate. ATP + L-Aspartate <=> ADP + 4-Phospho-L-aspartate (R00480, EC 2.7.2.4). Catalysed by aspartate kinase: lysC (K0I31_03975); bifunctional aspartokinase / homoserine dehydrogenase 1: thrA (K0I31_05440); bifunctional aspartokinase / homoserine dehydrogenase 2: K0I31_02635.
* 4-Phospho-L-aspartate <=> L-Aspartate 4-semialdehyde. L-Aspartate 4-semialdehyde + Orthophosphate + NADP+ <=> 4-Phospho-L-aspartate + NADPH + H+ (R02291, EC 1.2.1.11). Catalysed by aspartate-semialdehyde dehydrogenase: K0I31_12040.
* 5-Carboxymethyl-2-hydroxymuconate <=> 5-Carboxy-2-oxohept-3-enedioate (R04379, EC 5.3.3.10). Catalysed by 5-carboxymethyl-2-hydroxymuconate isomerase: K0I31_07800.
* S,S-Dimethyl-beta-propiothetin <=> Dimethyl sulfide + Acrylic acid (R02574, EC 4.4.1.3). Catalysed by dimethylpropiothetin dethiomethylase: K0I31_18520.
* 3-Oxopropanoate <=> Acetyl-CoA. 3-Oxopropanoate + CoA + NAD+ <=> Acetyl-CoA + CO2 + NADH + H+ (R00705, EC 1.2.1.18, 1.2.1.27). Catalysed by malonate-semialdehyde dehydrogenase (acetylating) / methylmalonate-semialdehyde dehydrogenase: K0I31_04900, K0I31_08645.
* 3-Oxopropanoate <=> Acetyl-CoA. 3-Oxopropanoate + CoA + NADP+ <=> Acetyl-CoA + CO2 + NADPH + H+ (R00706, EC 1.2.1.18). Catalysed by malonate-semialdehyde dehydrogenase (acetylating) / methylmalonate-semialdehyde dehydrogenase: K0I31_04900, K0I31_08645.
* Oxaloacetate <=> Phosphoenolpyruvate. ATP + Oxaloacetate <=> ADP + Phosphoenolpyruvate + CO2 (R00341, EC 4.1.1.49). Catalysed by phosphoenolpyruvate carboxykinase (ATP): K0I31_18820.
* (S)-Malate <=> Pyruvate + CO2. (S)-Malate + NADP+ <=> Pyruvate + CO2 + NADPH + H+ (R00216, EC 1.1.1.40). Catalysed by malate dehydrogenase (oxaloacetate-decarboxylating)(NADP+): K0I31_01955.
* 3-(Methylthio)propanoyl-CoA <=> 3-(Methylthio)acryloyl-CoA. 3-(Methylthio)propanoyl-CoA + Acceptor <=> 3-(Methylthio)acryloyl-CoA + Reduced acceptor (R11130, EC 1.3.99.41). Catalysed by 3-(methylsulfanyl)propanoyl-CoA dehydrogenase: K0I31_10125, K0I31_11330.
* Nitrite <=> Ammonia. Ammonia + 2 H2O + 6 Ferricytochrome c <=> Nitrite + 6 Ferrocytochrome c + 6 H+ (R05712, EC 1.7.2.2). Catalysed by nitrite reductase (cytochrome c-552): K0I31_02555, nrfA (K0I31_04295).
* Thiosulfate <=> Tetrathionate. 2 Thiosulfate + 2 Ferricytochrome c <=> Tetrathionate + 2 Ferrocytochrome c (R00029, EC 1.8.2.2). Catalysed by thiosulfate dehydrogenase: K0I31_02650.
* Acetaldehyde <=> Acetate. Acetaldehyde + NADP+ + H2O <=> Acetate + NADPH + H+ (R00711, EC 1.2.1.-). Catalysed by aldehyde dehydrogenase: K0I31_18550.
* Glycolate <=> Glyoxylate. Glycolate + NAD+ <=> Glyoxylate + NADH + H+ (R00717, EC 1.1.1.29). Catalysed by glycerate dehydrogenase: K0I31_04505.
* Succinate <=> Fumarate. Succinate + 2 Ferricytochrome c <=> Fumarate + 2 Ferrocytochrome c (R13137, EC 1.3.2.4). Catalysed by fumarate reductase (cytochrome): K0I31_16180.
* Fumarate + Acetoacetate <=> 4-Fumarylacetoacetate. Acetoacetate + Fumarate <=> 4-Fumarylacetoacetate + H2O (R01364, EC 3.7.1.2). Catalysed by fumarylacetoacetate (FAA) hydrolase: K0I31_07385.
* (S)-Malate <=> Glyoxylate. (S)-Malate + CoA <=> Acetyl-CoA + H2O + Glyoxylate (R00472, EC 2.3.3.9). Catalysed by malate synthase: aceB (K0I31_06395).
* Pyruvate <=> Phosphoenolpyruvate. ATP + Pyruvate <=> ADP + Phosphoenolpyruvate (R00200, EC 2.7.1.40). Catalysed by pyruvate kinase: pyk (K0I31_10710).
* Pyruvate <=> Acetyl-CoA. Pyruvate + CoA + NAD+ <=> Acetyl-CoA + CO2 + NADH + H+ (R00209, EC 1.2.1.104). Catalysed by pyruvate dehydrogenase E1 component: aceE (K0I31_17740); dihydrolipoyl dehydrogenase: lpdA (K0I31_17730); pyruvate dehydrogenase E2 component (dihydrolipoyllysine-residue acetyltransferase): aceF (K0I31_17735).
